One subsystem of Model Exported from COBRA Toolbox (emilpaulitz/PCM), a genome-scale metabolic model of Arabidopsis thaliana: 12 reactions and 6 genes.

reaction | equation | compartment | EC | gene rule | PMID
L-tyrosine:2-oxoglutarate aminotransferase | alpha-Ketoglutarate, 2-Oxoglutarate + H+, proton + L-Tyrosine + 0.00417876 prot_P0DI07 -> Glutamate + 3-(4-Hydroxyphenyl)pyruvate | chloroplast | 2.6.1.1, 2.6.1.9 | HISN6B [At1g71920] | -
L-tyrosine:2-oxoglutarate aminotransferase (reversible) | Glutamate + 3-(4-Hydroxyphenyl)pyruvate + 0.0225682 prot_P0DI07 -> alpha-Ketoglutarate, 2-Oxoglutarate + H+, proton + L-Tyrosine | chloroplast | 2.6.1.1, 2.6.1.9 | HISN6B [At1g71920] | -
L-tyrosine:2-oxoglutarate aminotransferase | alpha-Ketoglutarate, 2-Oxoglutarate + H+, proton + L-Tyrosine + 0.00456989 prot_Q9SIE1 -> Glutamate + 3-(4-Hydroxyphenyl)pyruvate | chloroplast | 2.6.1.1, 2.6.1.9 | AAT [At2g22250] | -
L-tyrosine:2-oxoglutarate aminotransferase (reversible) | Glutamate + 3-(4-Hydroxyphenyl)pyruvate + 0.0246806 prot_Q9SIE1 -> alpha-Ketoglutarate, 2-Oxoglutarate + H+, proton + L-Tyrosine | chloroplast | 2.6.1.1, 2.6.1.9 | AAT [At2g22250] | -
L-tyrosine:2-oxoglutarate aminotransferase | alpha-Ketoglutarate, 2-Oxoglutarate + H+, proton + L-Tyrosine + 0.00446514 prot_P46248 -> Glutamate + 3-(4-Hydroxyphenyl)pyruvate | chloroplast | 2.6.1.1, 2.6.1.9 | ASP5 [At4g31990] | -
L-tyrosine:2-oxoglutarate aminotransferase (reversible) | Glutamate + 3-(4-Hydroxyphenyl)pyruvate + 0.0241149 prot_P46248 -> alpha-Ketoglutarate, 2-Oxoglutarate + H+, proton + L-Tyrosine | chloroplast | 2.6.1.1, 2.6.1.9 | ASP5 [At4g31990] | -
L-tyrosine:2-oxoglutarate aminotransferase | alpha-Ketoglutarate, 2-Oxoglutarate + H+, proton + L-Tyrosine + 0.00417876 prot_B9DHD3 -> Glutamate + 3-(4-Hydroxyphenyl)pyruvate | chloroplast | 2.6.1.1, 2.6.1.9 | HPA1 [At5g10330] | -
L-tyrosine:2-oxoglutarate aminotransferase (reversible) | Glutamate + 3-(4-Hydroxyphenyl)pyruvate + 0.0225682 prot_B9DHD3 -> alpha-Ketoglutarate, 2-Oxoglutarate + H+, proton + L-Tyrosine | chloroplast | 2.6.1.1, 2.6.1.9 | HPA1 [At5g10330] | -
L-tyrosine:2-oxoglutarate aminotransferase | alpha-Ketoglutarate, 2-Oxoglutarate + H+, proton + L-Tyrosine + 0.00438656 prot_P46644 -> Glutamate + 3-(4-Hydroxyphenyl)pyruvate | chloroplast | 2.6.1.1, 2.6.1.9 | ASP3 [At5g11520] | -
L-tyrosine:2-oxoglutarate aminotransferase (reversible) | Glutamate + 3-(4-Hydroxyphenyl)pyruvate + 0.0236905 prot_P46644 -> alpha-Ketoglutarate, 2-Oxoglutarate + H+, proton + L-Tyrosine | chloroplast | 2.6.1.1, 2.6.1.9 | ASP3 [At5g11520] | -
L-tyrosine:2-oxoglutarate aminotransferase | alpha-Ketoglutarate, 2-Oxoglutarate + H+, proton + L-Tyrosine + 0.00396658 prot_P46645 -> Glutamate + 3-(4-Hydroxyphenyl)pyruvate | chloroplast | 2.6.1.1, 2.6.1.9 | ASP2 [At5g19550] | -
L-tyrosine:2-oxoglutarate aminotransferase (reversible) | Glutamate + 3-(4-Hydroxyphenyl)pyruvate + 0.0214223 prot_P46645 -> alpha-Ketoglutarate, 2-Oxoglutarate + H+, proton + L-Tyrosine | chloroplast | 2.6.1.1, 2.6.1.9 | ASP2 [At5g19550] | -

Genes: HISN6B, AAT, ASP5, HPA1, ASP3, ASP2

Subsystem: MetaCyc:3-(4-hydroxyphenyl)pyruvate biosynthesis